One subsystem of Path2Models BMID000000142129, a genome-scale metabolic model of Streptococcus suis ST1: 11 reactions and 7 genes.
The model assigns no subsystems; reactions are grouped by the KEGG pathway of their KEGG reaction, so a group may be only a fragment of its pathway. Arrows are two-way because the pipeline did not curate directions.

1. Nicotinate D-ribonucleoside:orthophosphate ribosyltransferase, EC 2.4.2.1
   H(+) + nicotinate + alpha-D-ribose 1-phosphate(2-) <=> beta-D-ribosylnicotinate + phosphate  (intracellular)
   Genes: SSUST1_1296 or SSUST1_1297
   KEGG R02295

2. Nicotinate D-ribonucleotide phosphohydrolase, EC 3.1.3.5
   nicotinate beta-D-ribonucleotide + H2O <=> beta-D-ribosylnicotinate + phosphate  (intracellular)
   Genes: SSUST1_1419
   KEGG R03346

3. Nicotinate D-ribonucleotide:diphosphate phosphoribosyltransferase, EC 2.4.2.11
   H(+) + nicotinate + 5-phosphoribosyl diphosphate <=> diphosphate(3-) + nicotinate beta-D-ribonucleotide  (intracellular)
   Genes: SSUST1_1561
   KEGG R01724

4. ATP:nicotinamide-nucleotide adenylyltransferase, EC 2.7.7.1, 2.7.7.18
   H(+) + nicotinate beta-D-ribonucleotide + ATP <=> diphosphate(3-) + deamido-NAD(2-)  (intracellular)
   Genes: SSUST1_0376
   KEGG R03005

5. deamido-NAD+:ammonia ligase (AMP-forming), EC 6.3.1.5, 6.3.5.1
   H(+) + diphosphate(3-) + AMP + NAD(+) <=> NH4(+) + ATP + deamido-NAD(2-)  (intracellular)
   Genes: SSUST1_1562
   KEGG R00189

6. Deamido-NAD+:L-glutamine amido-ligase (AMP-forming), EC 6.3.1.5, 6.3.5.1
   H2O + ATP + deamido-NAD(2-) + L-glutamine zwitterion <=> H(+) + diphosphate(3-) + AMP + NAD(+) + L-glutamate  (intracellular)
   Genes: SSUST1_1562
   KEGG R00257

7. ATP:nicotinamide-nucleotide adenylyltransferase, EC 2.7.7.1, 2.7.7.18
   H(+) + ATP + beta-nicotinamide D-ribonucleotide <=> diphosphate(3-) + NAD(+)  (intracellular)
   Genes: SSUST1_0376
   KEGG R00137

8. ATP:NAD+ 2'-phosphotransferase, EC 2.7.1.23
   H(+) + NADP(+) + ADP <=> ATP + NAD(+)  (intracellular)
   Genes: SSUST1_0882
   KEGG R00104

9. NADPH:NAD+ oxidoreductase, EC 1.6.1.1, 1.6.1.2
   NADPH + NAD(+) <=> NADH(2-) + NADP(+)  (intracellular)
   Genes: SSUST1_0882
   KEGG R00112

10. Nicotinamide ribonucleotide phosphohydrolase, EC 3.1.3.5
   H2O + beta-nicotinamide D-ribonucleotide <=> beta-nicotinamide D-riboside + phosphate  (intracellular)
   Genes: SSUST1_1419
   KEGG R02323

11. N-Ribosylnicotinamide:orthophosphate ribosyltransferase, EC 2.4.2.1
   H(+) + nicotinamide + alpha-D-ribose 1-phosphate(2-) <=> beta-nicotinamide D-riboside + phosphate  (intracellular)
   Genes: SSUST1_1296 or SSUST1_1297
   KEGG R02294

Genes: SSUST1_1419, SSUST1_1296, SSUST1_1297, SSUST1_0376, SSUST1_1562, SSUST1_1561, SSUST1_0882

Subsystem: Nicotinate and nicotinamide metabolism